A KEGG organism pathway
Organism: Pseudomonas putida HB3267 (Prokaryotes > Bacteria > other Gammaproteobacteria > Pseudomonas)
Derived from the reference map by orthology, which does not show that the pathway is active here.

Reactions:
* 3-Oxo-OPC8-CoA => OPC6-CoA. OPC6-CoA + Acetyl-CoA <=> CoA + 3-Oxo-OPC8-CoA (R07891, EC 2.3.1.16). Catalysed by acetyl-CoA acyltransferase: fadA (B479_08305).
* 3-Oxo-OPC6-CoA => OPC4-CoA. OPC4-CoA + Acetyl-CoA <=> CoA + 3-Oxo-OPC6-CoA (R07895, EC 2.3.1.16). Catalysed by acetyl-CoA acyltransferase: fadA.
* 3-Oxo-OPC4-CoA => (+)-7-Isojasmonic acid CoA. (+)-7-Isojasmonic acid CoA + Acetyl-CoA <=> CoA + 3-Oxo-OPC4-CoA (R07899, EC 2.3.1.16). Catalysed by acetyl-CoA acyltransferase: fadA.

This pathway is alpha-Linolenic acid metabolism - Pseudomonas putida HB3267.
KEGG pathway ppuh00592
Class: Metabolism > Lipid metabolism
